166488Maize_C4GEM_vs1.0 (rtsantos3/RiceMM): Fatty acid elongation
Organism: an organism or community that the file does not name
18 reactions.
The model file names no subsystems; reactions are grouped by the subsystem or pathway that their identifiers have in BiGG, VMH, KEGG or MetaCyc, so a group may be only a fragment of its pathway.

- Acetyl-CoA + Butanoyl-CoA <=> CoA_x + 3-Oxohexanoyl-CoA in the peroxisome . acetyl-CoA C-acyltransferase, putative / 3-ketoacyl-CoA thiolase, putative, no gene assigned.
- (S)-Hydroxyhexanoyl-CoA + NAD+_x <=> 3-Oxohexanoyl-CoA + NADH_x in the peroxisome . 3-hydroxyacyl-CoA dehydrogenase, no gene assigned.
- (S)-3-Hydroxyhexadecanoyl-CoA + NAD+_x <=> 3-Oxopalmitoyl-CoA + NADH_x in the peroxisome . 3-hydroxyacyl-CoA dehydrogenase, no gene assigned.
- Tetradecanoyl-CoA + Acetyl-CoA <=> CoA_x + 3-Oxopalmitoyl-CoA in the peroxisome . acetyl-CoA C-acyltransferase, putative / 3-ketoacyl-CoA thiolase, putative, no gene assigned.
- Octanoyl-CoA + Acetyl-CoA <=> CoA_x + 3-Oxodecanoyl-CoA in the peroxisome . acetyl-CoA C-acyltransferase, putative / 3-ketoacyl-CoA thiolase, putative, no gene assigned.
- (S)-Hydroxydecanoyl-CoA + NAD+_x <=> 3-Oxodecanoyl-CoA + NADH_x in the peroxisome . 3-hydroxyacyl-CoA dehydrogenase, no gene assigned.
- (S)-3-Hydroxytetradecanoyl-CoA + NAD+_x <=> 3-Oxotetradecanoyl-CoA + NADH_x in the peroxisome . 3-hydroxyacyl-CoA dehydrogenase, no gene assigned.
- Lauroyl-CoA + Acetyl-CoA <=> CoA_x + 3-Oxotetradecanoyl-CoA in the peroxisome . acetyl-CoA C-acyltransferase, putative / 3-ketoacyl-CoA thiolase, putative, no gene assigned.
- Decanoyl-CoA + Acetyl-CoA <=> CoA_x + 3-Oxododecanoyl-CoA in the peroxisome . acetyl-CoA C-acyltransferase, putative / 3-ketoacyl-CoA thiolase, putative, no gene assigned.
- (S)-3-Hydroxydodecanoyl-CoA + NAD+_x <=> 3-Oxododecanoyl-CoA + NADH_x in the peroxisome . 3-hydroxyacyl-CoA dehydrogenase, no gene assigned.
- (S)-Hydroxyoctanoyl-CoA + NAD+_x <=> 3-Oxooctanoyl-CoA + NADH_x in the peroxisome . 3-hydroxyacyl-CoA dehydrogenase, no gene assigned.
- Hexanoyl-CoA + Acetyl-CoA <=> CoA_x + 3-Oxooctanoyl-CoA in the peroxisome . acetyl-CoA C-acyltransferase, putative / 3-ketoacyl-CoA thiolase, putative, no gene assigned.
- (S)-3-Hydroxydodecanoyl-CoA <=> 2-trans-Dodecenoyl-CoA + H2O_x in the peroxisome . enoyl-CoA hydratase/isomerase family protein, no gene assigned.
- (S)-3-Hydroxyhexadecanoyl-CoA <=> trans-Hexadec-2-enoyl-CoA + H2O_x in the peroxisome . enoyl-CoA hydratase/isomerase family protein, no gene assigned.
- (S)-3-Hydroxytetradecanoyl-CoA <=> trans-Tetradec-2-enoyl-CoA + H2O_x in the peroxisome . enoyl-CoA hydratase/isomerase family protein, no gene assigned.
- (S)-Hydroxydecanoyl-CoA <=> trans-Dec-2-enoyl-CoA + H2O_x in the peroxisome . enoyl-CoA hydratase/isomerase family protein, no gene assigned.
- (S)-Hydroxyoctanoyl-CoA <=> trans-Oct-2-enoyl-CoA + H2O_x in the peroxisome . enoyl-CoA hydratase/isomerase family protein, no gene assigned.
- (S)-Hydroxyhexanoyl-CoA <=> trans-Hex-2-enoyl-CoA + H2O_x in the peroxisome . enoyl-CoA hydratase/isomerase family protein, no gene assigned.